Alanine, aspartate and glutamate metabolism in Nocardia farcinica IFM 10152
Subsystem of 247156.8 (emmamglass/ProbioticsAndWomensHealth), a genome-scale metabolic model of Nocardia farcinica IFM 10152. It holds 21 reactions and 48 genes.
The model file names no subsystems; reactions are grouped by the subsystem or pathway that their identifiers have in BiGG, VMH, KEGG or MetaCyc, so a group may be only a fragment of its pathway.
The model names genes by KEGG entries, such as nfa:NFA_34350. These are probably homologs, not this organism's own genes.

- 4-Oxobutanoate + H2O + NADP <-> Succinate + NADPH + 2 H+ in the cytosol. Succinate-Semialdehyde Dehydrogenase (Nad(P)+) (EC 1.2.1.16, 1.2.1.79), encoded by nfa:NFA_34350 or nfa:NFA_49970 or nfa:NFA_7250 or nfa:NFA_45120 or nfa:NFA_26820 or hdl:HALDL1_15620 or nfa:NFA_27730 or micb:MicB006_4131 or nfa:NFA_46640.
- H2O + NAD + 4-Oxobutanoate <-> NADH + Succinate + 2 H+ in the cytosol. Succinate-semialdehyde dehydrogenase (EC 1.2.1.16, 1.2.1.24), encoded by nfa:NFA_34350 or nfa:NFA_49970 or nfa:NFA_7250 or nfa:NFA_45120 or nfa:NFA_26820 or hdl:HALDL1_15620 or nfa:NFA_27730 or micb:MicB006_4131 or nfa:NFA_46640.
- 2-Oxosuccinamate + H2O <-> Oxaloacetate + NH3 in the cytosol. 2-Oxosuccinamate amidohydrolase (EC 3.5.1.-, 3.5.1.3), encoded by cohn:KCTCHS21_26570 or hgn:E6W36_08880 or mema:MMAB1_0883.
- 2-Oxoglutarate + L-Aspartate <-> L-Glutamate + Oxaloacetate in the cytosol. 2-oxoglutarate-glutamate aminotransferase (EC 2.6.1.1), encoded by asg:FB03_04035 or pmut:DPM13_18890.
- L-Glutamate + ATP + NH3 -> L-Glutamine + ADP + Phosphate + H+ in the cytosol. Glutamate-Ammonia Ligase (EC 6.3.1.2), encoded by nfa:NFA_16670 or nfa:NFA_21040 or nfa:NFA_16600.
- NADP + 2 L-Glutamate <-> NADPH + 2-Oxoglutarate + L-Glutamine + H+ in the cytosol. GOGAT (EC 1.4.1.13), encoded by din:Selin_1387 or nfa:NFA_970 or teu:TEU_00405 or fpe:Ferpe_2010 or ppw:PputW619_0391 or nfa:NFA_960.
- 2-Oxoglutaramate + H2O <-> NH3 + 2-Oxoglutarate in the cytosol. 2-Oxoglutaramate amidohydrolase (EC 3.5.1.-, 3.5.1.111, 3.5.1.3), encoded by cohn:KCTCHS21_26570 or hgn:E6W36_08880 or mema:MMAB1_0883.
- H2O + NADP + L-Glutamate <-> NADPH + NH3 + 2-Oxoglutarate + H+ in the cytosol. Glutamate Dehydrogenase 2 (EC 1.4.1.3, 1.4.1.4), encoded by din:Selin_1387 or nfa:NFA_970 or nfa:NFA_45920 or teu:TEU_00405 or fpe:Ferpe_2010 or ppw:PputW619_0391 or nfa:NFA_960.
- H2O + NAD + L-Glutamate <-> NADH + NH3 + 2-Oxoglutarate + H+ in the cytosol. L-Glutamate:NAD+ oxidoreductase (deaminating) (EC 1.4.1.2, 1.4.1.3, 1.4.1.4), encoded by nfa:NFA_13060 or nfa:NFA_12260.
- 2-Oxoglutarate + L-Alanine <-> Pyruvate + L-Glutamate in the cytosol. ALT (EC 2.6.1.2), encoded by nfa:NFA_54270.
- H2O + NAD + L-Alanine <-> NADH + NH3 + Pyruvate + H+ in the cytosol. L-Alanine:NAD+ oxidoreductase (deaminating) (EC 1.4.1.1), encoded by nfa:NFA_16250.
- L-Glutamate + H+ -> CO2 + GABA in the cytosol. GLUDC (EC 4.1.1.15), encoded by nfa:NFA_35400.
- L-Glutamine + D-fructose-6-phosphate <-> L-Glutamate + D-Glucosamine phosphate in the cytosol. Glucosamine--Fructose-6-Phosphate Aminotransferase (Isomerizing) (EC 2.6.1.16), encoded by pva:Pvag_3266 or nfa:NFA_8760.
- 2 H2O + NADP + 1-Pyrroline-5-carboxylate <-> NADPH + L-Glutamate + H+ in the cytosol. (S)-1-Pyrroline-5-Carboxylate:Nadp+ Oxidoreductase (EC 1.5.1.12), encoded by bsed:DN745_14520 or nfa:NFA_47480.
- 2 H2O + NAD + 1-Pyrroline-5-carboxylate <-> NADH + L-Glutamate + H+ in the cytosol. 1-Pyrroline-5-Carboxylate Dehydrogenase (EC 1.5.1.12), encoded by bsed:DN745_14520 or nfa:NFA_47480.
- H2O + ATP + L-Aspartate + L-Glutamine -> PPi + AMP + L-Glutamate + 2 H+ + L-Asparagine in the cytosol. AS (EC 6.3.5.4), encoded by nfa:NFA_17070 or nfa:NFA_29020.
- L-Asparagine + H2O -> NH3 + L-Aspartate in the cytosol. ASNN (EC 3.5.1.1, 3.5.1.38), encoded by slau:SLA_1544 or noe:CLI64_28765.
- ATP + L-Aspartate + Citrulline -> L-Argininosuccinate + PPi + AMP + 2 H+ in the cytosol. ARGSS (EC 6.3.4.5), encoded by nfa:NFA_19620.
- L-Argininosuccinate <-> L-Arginine + Fumarate in the cytosol. 2-(Nomega-L-arginino)succinate arginine-lyase (fumarate-forming) (EC 4.3.2.1), encoded by nfa:NFA_19630 or cbol:CGC65_22565.
- H2O + O2 + L-Aspartate -> NH3 + H2O2 + Oxaloacetate in the cytosol. L-ASPARTATE-OXIDASE-RXN (EC 1.4.3.16, 1.4.3.2), encoded by nad:NCTC11293_06026 or nfa:NFA_18380 or nfa:NFA_47100.
- H2O + L-Glutamine -> NH3 + L-Glutamate in the cytosol. GLUN (EC 3.5.1.2, 3.5.1.38, 6.3.5.4), encoded by nfa:NFA_36190 or gmr:GmarT_57230 or fsy:FsymDg_3316 or nfa:NFA_36200 or haxi:HAALTHF_04080n.

Genes: nfa:NFA_16670, nfa:NFA_21040, nfa:NFA_16600, nfa:NFA_34350, nfa:NFA_49970, nfa:NFA_7250, nfa:NFA_45120, nfa:NFA_26820, hdl:HALDL1_15620, nfa:NFA_27730, micb:MicB006_4131, nfa:NFA_46640, slau:SLA_1544, noe:CLI64_28765, cohn:KCTCHS21_26570, hgn:E6W36_08880, mema:MMAB1_0883, din:Selin_1387, nfa:NFA_970, teu:TEU_00405, fpe:Ferpe_2010, ppw:PputW619_0391, nfa:NFA_960, nfa:NFA_45920, nfa:NFA_16250, nfa:NFA_13060, nfa:NFA_12260, nfa:NFA_35400, nfa:NFA_19620, nfa:NFA_17070, nfa:NFA_29020, nfa:NFA_19630, cbol:CGC65_22565, pva:Pvag_3266, nfa:NFA_8760, nfa:NFA_54270, nad:NCTC11293_06026, nfa:NFA_18380, nfa:NFA_47100, bsed:DN745_14520, nfa:NFA_47480, asg:FB03_04035, pmut:DPM13_18890, nfa:NFA_36190, gmr:GmarT_57230, fsy:FsymDg_3316, nfa:NFA_36200, haxi:HAALTHF_04080n